# Sulfoquinovose metabolism - Bacillus sp. N1-1
KEGG pathway bacn00566
Organism: Bacillus sp. N1-1 (Prokaryotes > Bacteria > Bacilli > Bacillus)
The steps and any description are KEGG's general ones. This genome's genes are matched to them by orthology.
Only part of this genome's gene assignments is listed here.

Reactions:
  6-Sulfo-beta-D-quinovose <=> 6-Deoxy-6-sulfo-D-fructose (R10765, EC 5.3.1.31). Catalysed by sulfoquinovose isomerase: GNK04_19560.
  (2R)-3-Sulfolactate <=> 3-Sulfopyruvate. (2R)-3-Sulfolactate + NAD+ <=> 3-Sulfopyruvate + NADH + H+ (R07136, EC 1.1.1.37). Catalysed by malate dehydrogenase: mdh (GNK04_16185).
